Cardiolipin Biosynthesis CL(10:0/16:0/17:0/i-22:0) (SMP0178168)

Organism: Homo sapiens
Category: Metabolic

Summary:
Cardiolipin (CL) is an important component of the inner mitochondrial membrane where it constitutes about 20% of the total lipid composition. It is essential for the optimal function of numerous enzymes that are involved in mitochondrial energy metabolism (Wikipedia). Cardiolipin biosynthesis occurs mainly in the mitochondria, but there also exists an alternative synthesis route for CDP-diacylglycerol that takes place in the endoplasmic reticulum. This second route may supplement this pathway. All membrane-localized enzymes are coloured dark green in the image. First, dihydroxyacetone phosphate (or glycerone phosphate) from glycolysis is used by the cytosolic enzyme glycerol-3-phosphate dehydrogenase [NAD(+)] to synthesize sn-glycerol 3-phosphate. Second, the mitochondrial outer membrane enzyme glycerol-3-phosphate acyltransferase esterifies an acyl-group to the sn-1 position of sn-glycerol 3-phosphate to form 1-acyl-sn-glycerol 3-phosphate (lysophosphatidic acid or LPA). Third, the enzyme 1-acyl-sn-glycerol-3-phosphate acyltransferase converts LPA into phosphatidic acid (PA or 1,2-diacyl-sn-glycerol 3-phosphate) by esterifying an acyl-group to the sn-2 position of the glycerol backbone. PA is then transferred to the inner mitochondrial membrane to continue cardiolipin synthesis. Fourth, magnesium-dependent phosphatidate cytidylyltransferase catalyzes the conversion of PA into CDP-diacylglycerol. Fifth, CDP-diacylglycerol--glycerol-3-phosphate 3-phosphatidyltransferase synthesizes phosphatidylglycerophosphate (PGP). Sixth, phosphatidylglycerophosphatase and protein-tyrosine phosphatase dephosphorylates PGP to form phosphatidylglycerol (PG). Last, cardiolipin synthase catalyzes the synthesis of cardiolipin by transferring a phosphatidyl group from a second CDP-diacylglycerol to PG. It requires a divalent metal cation cofactor.

Proteins:
Glycerol-3-phosphate dehydrogenase [NAD(+)], cytoplasmic (GPD1, P21695); 1-Acyl-sn-glycerol-3-phosphate acyltransferase epsilon (AGPAT5, Q9NUQ2); Phosphatidate cytidylyltransferase 2 (CDS2, O95674); CDP-diacylglycerol--glycerol-3-phosphate 3-phosphatidyltransferase, mitochondrial (PGS1, Q32NB8); Phosphatidylglycerophosphatase and protein-tyrosine phosphatase 1 (PTPMT1, Q8WUK0)

Metabolites:
CDP-DG(10:0/16:0); Cytidine monophosphate; Cytidine triphosphate; Decanoyl-CoA; Dihydroxyacetone phosphate; Glycerol 3-phosphate; LysoPA(10:0/0:0); NAD; NADH; PA(10:0/16:0); PG(16:0/16:0); PGP(10:0/16:0)

Reactions among these elements:
1. Dihydroxyacetone phosphate + NADH => Glycerol 3-phosphate + NAD; enzyme: Glycerol-3-phosphate dehydrogenase [NAD(+)], cytoplasmic (GPD1)
2. Decanoyl-CoA + Glycerol 3-phosphate => Coenzyme A + LysoPA(10:0/0:0); enzyme: Glycerol-3-phosphate acyltransferase (GPAM), glycerol-3-phosphate acyltransferase

References:
PMID 16678169, PMID 21173190, PMID 22409430, PMID 18238778, PMID 24549054, PMID 7772607, PMID 14702039, PMID 17974005